Pantothenate and CoA biosynthesis in an organism or community that the file does not name
Subsystem of gapfilled_cpd00201_c0 (C-CoMP-STC/GEM-mit1002), a genome-scale metabolic model of an organism or community that the file does not name. It holds 15 reactions and 12 genes.
The model file names no subsystems; reactions are grouped by the subsystem or pathway that their identifiers have in BiGG, VMH, KEGG or MetaCyc, so a group may be only a fragment of its pathway.

reaction | equation | compartment | EC | gene rule | PMID
rxn12510_c0: ATP:pantothenate 4'-phosphotransferase | ATP + PAN -> ADP + H+ + 4-phosphopantothenate | cytosol | 2.7.1.33 | 3422 | -
rxn09177_c0: (R)-4'-Phosphopantothenate:L-cysteine ligase | CTP + L-Cysteine + 4-phosphopantothenate -> PPi + CMP + 2 H+ + (R)-4'-Phosphopantothenoyl-L-cysteine | cytosol | 6.3.2.5 | 44 | -
rxn02341_c0: N-[(R)-4'-Phosphopantothenoyl]-L-cysteine carboxy-lyase | H+ + (R)-4'-Phosphopantothenoyl-L-cysteine -> CO2 + Phosphopantetheine | cytosol | 4.1.1.36 | 44 | -
rxn02175_c0: ATP:pantetheine-4'-phosphate adenylyltransferase | ATP + Phosphopantetheine -> PPi + Dephospho-CoA | cytosol | 2.7.7.3 | 54 | -
rxn00100_c0: ATP:dephospho-CoA 3'-phosphotransferase | ATP + Dephospho-CoA -> ADP + CoA + H+ | cytosol | 2.7.1.24 | 2909 | -
rxn12512_c0: (R)-4'-Phosphopantothenate:L-cysteine ligase | ATP + L-Cysteine + 4-phosphopantothenate -> PPi + AMP + 2 H+ + (R)-4'-Phosphopantothenoyl-L-cysteine | cytosol | 6.3.2.5, 6.3.2.51 | 44 | -
rxn03047_c0: ATP:pantothenate 4'-phosphotransferase | ATP + N-Pantothenoylcysteine -> ADP + H+ + (R)-4'-Phosphopantothenoyl-L-cysteine | cytosol | 2.7.1.33 | 3422 | -
rxn01790_c0: (R)-Pantoate:NADP+ 2-oxidoreductase | NADP + Pantoate <-> NADPH + H+ + 2-Dehydropantoate | cytosol | 1.1.1.169 | 1304 or 1183 or 1998 | -
rxn00912_c0: 5,10-Methylenetetrahydrofolate:3-methyl-2-oxobutanoate hydroxymethyltransferase | H2O + 3-Methyl-2-oxobutanoate + 5-10-Methylenetetrahydrofolate <-> Tetrahydrofolate + 2-Dehydropantoate | cytosol | 2.1.2.11 | 3573 | -
rxn02128_c0: ATP:pantothenate 4'-phosphotransferase | ATP + Pantetheine -> ADP + H+ + Phosphopantetheine | cytosol | 2.7.1.33, 2.7.1.34 | 3422 | -
rxn00003_c0: pyruvate:pyruvate acetaldehydetransferase (decarboxylating) | 2 Pyruvate + H+ -> CO2 + ALCTT | cytosol | 2.2.1.6 | - | -
rxn02186_c0: 2,3-Dihydroxy-3-methylbutanoate:NADP+ oxidoreductase (isomerizing) | NADPH + H+ + ALCTT <-> NADP + 2,3-Dihydroxy-isovalerate | cytosol | 1.1.1.86 | 3924 | -
rxn00898_c0: 2,3-Dihydroxy-3-methylbutanoate hydro-lyase | 2,3-Dihydroxy-isovalerate -> H2O + 3-Methyl-2-oxobutanoate | cytosol | 4.2.1.9 | 3920 | -
rxn06022_c0: [Acyl-carrier-protein] 4'-pantetheine-phosphohydrolase | H2O + ACP -> 2 H+ + Phosphopantetheine + apo-ACP | cytosol | 3.1.4.14 | 2434 | -
rxn06023_c0: CoA:apo-[acyl-carrier-protein] pantetheinephosphotransferase | CoA + apo-ACP <-> Adenosine 3-5-bisphosphate + ACP | cytosol | 2.7.8.-, 2.7.8.7 | 772 | -

Genes: 44, 3920, 2909, 54, 2434, 772, 3422, 1304, 1183, 1998, 3573, 3924